Cardiolipin Biosynthesis CL(10:0/15:0/15:0/17:0) (SMP0177805, PW179497)

Organism: Homo sapiens
Category: Metabolic

Summary:
Cardiolipin (CL) is an important component of the inner mitochondrial membrane where it constitutes about 20% of the total lipid composition. It is essential for the optimal function of numerous enzymes that are involved in mitochondrial energy metabolism (Wikipedia). Cardiolipin biosynthesis occurs mainly in the mitochondria, but there also exists an alternative synthesis route for CDP-diacylglycerol that takes place in the endoplasmic reticulum. This second route may supplement this pathway. All membrane-localized enzymes are coloured dark green in the image. First, dihydroxyacetone phosphate (or glycerone phosphate) from glycolysis is used by the cytosolic enzyme glycerol-3-phosphate dehydrogenase [NAD(+)] to synthesize sn-glycerol 3-phosphate. Second, the mitochondrial outer membrane enzyme glycerol-3-phosphate acyltransferase esterifies an acyl-group to the sn-1 position of sn-glycerol 3-phosphate to form 1-acyl-sn-glycerol 3-phosphate (lysophosphatidic acid or LPA). Third, the enzyme 1-acyl-sn-glycerol-3-phosphate acyltransferase converts LPA into phosphatidic acid (PA or 1,2-diacyl-sn-glycerol 3-phosphate) by esterifying an acyl-group to the sn-2 position of the glycerol backbone. PA is then transferred to the inner mitochondrial membrane to continue cardiolipin synthesis. Fourth, magnesium-dependent phosphatidate cytidylyltransferase catalyzes the conversion of PA into CDP-diacylglycerol. Fifth, CDP-diacylglycerol--glycerol-3-phosphate 3-phosphatidyltransferase synthesizes phosphatidylglycerophosphate (PGP). Sixth, phosphatidylglycerophosphatase and protein-tyrosine phosphatase dephosphorylates PGP to form phosphatidylglycerol (PG). Last, cardiolipin synthase catalyzes the synthesis of cardiolipin by transferring a phosphatidyl group from a second CDP-diacylglycerol to PG. It requires a divalent metal cation cofactor.

Proteins:
Glycerol-3-phosphate dehydrogenase [NAD(+)], cytoplasmic (GPD1, P21695); 1-Acyl-sn-glycerol-3-phosphate acyltransferase epsilon (AGPAT5, Q9NUQ2); Phosphatidate cytidylyltransferase 2 (CDS2, O95674); CDP-diacylglycerol--glycerol-3-phosphate 3-phosphatidyltransferase, mitochondrial (PGS1, Q32NB8); Phosphatidylglycerophosphatase and protein-tyrosine phosphatase 1 (PTPMT1, Q8WUK0); Cardiolipin synthase (CRLS1, Q9UJA2); Glycerol-3-phosphate acyltransferase

Genes in the diagram:
GPAM

Metabolites:
CDP-DG(10:0/15:0); Coenzyme A; Cytidine monophosphate; Cytidine triphosphate; Decanoyl-CoA; Dihydroxyacetone phosphate; Glycerol 3-phosphate; Hydrogen Ion; LysoPA(10:0/0:0); NAD; NADH; PA(10:0/15:0); Pentadecanoyl-CoA; PG(16:0/16:0); PGP(10:0/15:0); Phosphate; Pyrophosphate; Water

Reactions among these elements:
1. Dihydroxyacetone phosphate + NADH => Glycerol 3-phosphate + NAD; enzyme: Glycerol-3-phosphate dehydrogenase [NAD(+)], cytoplasmic (GPD1)
2. Decanoyl-CoA + Glycerol 3-phosphate => Coenzyme A + LysoPA(10:0/0:0); enzyme: Glycerol-3-phosphate acyltransferase (GPAM), glycerol-3-phosphate acyltransferase
3. LysoPA(10:0/0:0) + Pentadecanoyl-CoA => Coenzyme A + PA(10:0/15:0); enzyme: 1-Acyl-sn-glycerol-3-phosphate acyltransferase epsilon

References:
PMID 16678169, PMID 21173190, PMID 22409430, PMID 18238778, PMID 16460752, PMID 24549054, PMID 7772607, PMID 14702039, PMID 17974005